# Cardiolipin Biosynthesis CL(i-16:0/i-16:0/i-16:0/i-21:0) (PW467473)

Organism: Homo sapiens
Category: Metabolic

## Summary
Cardiolipin (CL) is an important component of the inner mitochondrial membrane where it constitutes about 20% of the total lipid composition. It is essential for the optimal function of numerous enzymes that are involved in mitochondrial energy metabolism (Wikipedia). Cardiolipin biosynthesis occurs mainly in the mitochondria, but there also exists an alternative synthesis route for CDP-diacylglycerol that takes place in the endoplasmic reticulum. This second route may supplement this pathway. All membrane-localized enzymes are coloured dark green in the image. First, dihydroxyacetone phosphate (or glycerone phosphate) from glycolysis is used by the cytosolic enzyme glycerol-3-phosphate dehydrogenase [NAD(+)] to synthesize sn-glycerol 3-phosphate. Second, the mitochondrial outer membrane enzyme glycerol-3-phosphate acyltransferase esterifies an acyl-group to the sn-1 position of sn-glycerol 3-phosphate to form 1-acyl-sn-glycerol 3-phosphate (lysophosphatidic acid or LPA). Third, the enzyme 1-acyl-sn-glycerol-3-phosphate acyltransferase converts LPA into phosphatidic acid (PA or 1,2-diacyl-sn-glycerol 3-phosphate) by esterifying an acyl-group to the sn-2 position of the glycerol backbone. PA is then transferred to the inner mitochondrial membrane to continue cardiolipin synthesis. Fourth, magnesium-dependent phosphatidate cytidylyltransferase catalyzes the conversion of PA into CDP-diacylglycerol. Fifth, CDP-diacylglycerol--glycerol-3-phosphate 3-phosphatidyltransferase synthesizes phosphatidylglycerophosphate (PGP). Sixth, phosphatidylglycerophosphatase and protein-tyrosine phosphatase dephosphorylates PGP to form phosphatidylglycerol (PG). Last, cardiolipin synthase catalyzes the synthesis of cardiolipin by transferring a phosphatidyl group from a second CDP-diacylglycerol to PG. It requires a divalent metal cation cofactor.

## Reactions among these elements
1. Dihydroxyacetone phosphate + NADH => Glycerol 3-phosphate + NAD; catalysed by Glycerol-3-phosphate dehydrogenase [NAD(+)], cytoplasmic (GPD1)

## Proteins
Glycerol-3-phosphate dehydrogenase [NAD(+)], cytoplasmic (GPD1, P21695); 1-Acyl-sn-glycerol-3-phosphate acyltransferase epsilon (AGPAT5, Q9NUQ2); Phosphatidate cytidylyltransferase 2 (CDS2, O95674); CDP-diacylglycerol--glycerol-3-phosphate 3-phosphatidyltransferase, mitochondrial (PGS1, Q32NB8); Phosphatidylglycerophosphatase and protein-tyrosine phosphatase 1 (PTPMT1, Q8WUK0); Cardiolipin synthase (CRLS1, Q9UJA2); Glycerol-3-phosphate acyltransferase

## Genes in the diagram
GPAM

## Metabolites
CDP-DG(i-16:0/i-16:0); CDP-DG(i-16:0/i-21:0); Coenzyme A; Cytidine monophosphate; Cytidine triphosphate; Dihydroxyacetone phosphate; Glycerol 3-phosphate; Hydrogen Ion; Isohexadecanoyl-CoA; NAD; NADH; PG(16:0/16:0); Phosphate; Pyrophosphate; Water

## References
PMID 16678169, PMID 21173190